Pathway: Bacterial secretion system - Bacillus sp. X1(2014)
KEGG pathway gst03070
Organism: Bacillus sp. X1(2014) (Prokaryotes > Bacteria > Bacilli > Bacillus)
Projected from a reference pathway through KEGG orthologs, so not all of it need apply to this organism.
Class: Environmental Information Processing > Membrane transport

Genes
* HW35_04920: preprotein translocase subunit SecD [K12257]
* HW35_10640: preprotein translocase subunit SecE [K03073]
* HW35_07370: preprotein translocase subunit SecG [K03075]
* HW35_10815: preprotein translocase subunit SecY [K03076]
* HW35_04945: preprotein translocase subunit YajC [K03210]
* HW35_02520: OxaA-like protein precursor [K03217]
* HW35_09955: OxaA-like protein precursor [K03217]
* HW35_07860: preprotein translocase subunit SecA [K03070; EC 7.4.2.8]
* HW35_16665: cell division protein FtsY [K03110]
* HW35_16675: signal recognition particle [K03106; EC 3.6.5.4]
* HW35_00015: preprotein translocase subunit TatA [K03116]
* HW35_12150: hypothetical protein [K03116]
* tatA (HW35_02835): preprotein translocase subunit SecA [K03116]
* HW35_02830: preprotein translocase subunit TatC [K03118]
